Lactobacillus kefiranofaciens subsp. kefiranofaciens DSM 5016 = JCM 6985 (Tjmoutinho/Lactobacillus): Pentose and glucuronate interconversions
Organism: Lactobacillus kefiranofaciens subsp. kefiranofaciens DSM 5016 = JCM 6985
6 reactions and 6 genes.
The model file names no subsystems; reactions are grouped by the subsystem or pathway that their identifiers have in BiGG, VMH, KEGG or MetaCyc, so a group may be only a fragment of its pathway.

- Xylose <=> D-Lyxulose in the cytosol. D-xylose aldose-ketose-isomerase (EC 5.3.1.5), encoded by 1423827_._3_._peg_._1577.
- UTP + Glucose-1-phosphate <=> PPi + UDP-glucose in the cytosol. UTP:alpha-D-glucose-1-phosphate uridylyltransferase (EC 2.7.7.9), encoded by 1423827_._3_._peg_._1340.
- L-ribulose-5-phosphate <=> L-Xylulose 5-phosphate in the cytosol. L-ribulose-5-phosphate 3-epimerase (EC 5.-.-.-, 5.1.3.1, 5.1.3.22), encoded by 1423827_._3_._peg_._1050.
- NADP + L-Lyxitol <=> NADPH + H+ + L-Arabinose in the cytosol. L-Arabitol:NADP+ 1-oxidoreductase (EC 1.1.1.21), encoded by 1423827_._3_._peg_._1170.
- L-Arabinose <=> L-Ribulose in the cytosol. L-Arabinose aldose-ketose-isomerase (EC 5.3.1.4), encoded by 1423827_._3_._peg_._1583.
- L-Xylulose 1-phosphate <=> Glycerone-phosphate + Glycolaldehyde in the cytosol. L-xylulose 1-phosphate glycolaldehyde-lyase (glycerone-phosphate-forming) (EC 4.1.2.19), encoded by 1423827_._3_._peg_._1359.

Genes: 1423827_._3_._peg_._1583, 1423827_._3_._peg_._1577, 1423827_._3_._peg_._1340, 1423827_._3_._peg_._1050, 1423827_._3_._peg_._1170, 1423827_._3_._peg_._1359